EMBL GEMs Ruminococcus gauvreauii DSM 19829: Glycolysis / Gluconeogenesis
Organism: Ruminococcus gauvreauii DSM 19829
18 reactions and 33 genes.
The model file names no subsystems; reactions are grouped by the subsystem or pathway that their identifiers have in BiGG, VMH, KEGG or MetaCyc, so a group may be only a fragment of its pathway.

- Ethanol + NADP+ ⇌ Acetaldehyde + H+ + NADPH in the cytosol. Alcohol dehydrogenase (ethanol, NADP) (EC 1.1.1.1, 1.1.1.184, 1.1.1.2), encoded by WP_028529447.1.
- D-Glycerate 2-phosphate ⇌ H2O + Phosphoenolpyruvate in the cytosol. Enolase (EC 4.2.1.11), encoded by WP_028528872.1.
- ADP + H+ + Phosphoenolpyruvate → ATP + Pyruvate in the cytosol. Pyruvate kinase (EC 2.7.1.40), encoded by WP_028528113.1.
- L-Lactate + NAD+ ⇌ H+ + NADH + Pyruvate in the cytosol. L-lactate dehydrogenase (EC 1.1.1.27), encoded by WP_028529216.1.
- D-Glycerate 2-phosphate ⇌ 3-Phospho-D-glycerate in the cytosol. Phosphoglycerate mutase (EC 5.4.2.12), encoded by WP_028527941.1 or WP_028527957.1 or WP_028528870.1 or WP_028530462.1.
- 3-Phospho-D-glycerate + ATP ⇌ 3-Phospho-D-glyceroyl phosphate + ADP in the cytosol. Phosphoglycerate kinase (EC 2.7.2.3), encoded by WP_028528851.1 or WP_028530235.1.
- Glyceraldehyde 3-phosphate + NAD+ + Phosphate ⇌ 3-Phospho-D-glyceroyl phosphate + H+ + NADH in the cytosol. Glyceraldehyde-3-phosphate dehydrogenase (EC 1.2.1.59), encoded by WP_028528850.1 or WP_028530234.1.
- D-Fructose 1,6-bisphosphate ⇌ Dihydroxyacetone phosphate + Glyceraldehyde 3-phosphate in the cytosol. Fructose-bisphosphate aldolase (EC 4.1.2.13), encoded by WP_028527437.1 or WP_028529297.1 or WP_028530323.1 or WP_044983547.1.
- Dihydroxyacetone phosphate ⇌ Glyceraldehyde 3-phosphate in the cytosol. Triose-phosphate isomerase (EC 5.3.1.1), encoded by WP_028527436.1 or WP_028528003.1 or WP_028528852.1.
- D-Glucose 6-phosphate + H2O → D-Glucose + Phosphate in the cytosol. Glucose-6-phosphate phosphatase (EC 3.1.3.9), encoded by WP_028529166.1.
- ATP + D-Glucose → ADP + D-Glucose 6-phosphate + H+ in the cytosol. Hexokinase (D-glucose:ATP) (EC 2.7.1.2), encoded by WP_028528300.1 or WP_028529031.1 or WP_028530286.1.
- D-Glucose 6-phosphate ⇌ D-Fructose 6-phosphate in the cytosol. Glucose-6-phosphate isomerase (EC 5.3.1.9), encoded by WP_028530403.1.
- ATP + D-Fructose 6-phosphate → ADP + D-Fructose 1,6-bisphosphate + H+ in the cytosol. Phosphofructokinase (EC 2.7.1.11), encoded by WP_028527745.1 or WP_028529144.1 or WP_028530297.1.
- Glycogen → Branching glycogen in the cytosol. 1,4-alpha-glucan branching enzyme (glycogen -> bglycogen) (EC 2.4.1.18), encoded by WP_049898181.1.
- Branching glycogen + Phosphate → D-Glucose 1-phosphate in the cytosol. Glycogen phosphorylase (EC 2.4.1.1), encoded by WP_028528277.1.
- ATP + D-Glucose 1-phosphate + H+ → ADPglucose + Diphosphate in the cytosol. Glucose-1-phosphate adenylyltransferase (EC 2.7.7.27), encoded by WP_028529116.1 or WP_028529117.1.
- ADPglucose → ADP + Glycogen + H+ in the cytosol. Glycogen synthase (ADPGlc) (EC 2.4.1.21), encoded by WP_028527388.1 or WP_028528084.1.
- Glycogen + Phosphate → D-Glucose 1-phosphate in the cytosol. Glycogen phosphorylase, encoded by WP_028528277.1 or WP_049898181.1.